Gut microbiome atlas model msp_0968c: Alanine, aspartate and glutamate metabolism
Organism: Veillonella magna (metagenomic species pangenome msp_0968c)
16 reactions.
The model file names no subsystems; reactions are grouped by the subsystem or pathway that their identifiers have in BiGG, VMH, KEGG or MetaCyc, so a group may be only a fragment of its pathway.

1. 2-Oxoglutaramate amidohydrolase, EC 3.5.1.3
   H2O + 2-Oxoglutaramate => NH3 + 2-Oxoglutarate  (cytosol)

2. L-Glutamate:NADP+ oxidoreductase (transaminating), EC 1.4.1.13
   NADPH + 2-Oxoglutarate + L-Glutamine + H+ => NADP + 2 L-Glutamate  (cytosol)

3. L-Glutamate:ammonia ligase (ADP-forming), EC 6.3.1.2
   ATP + NH3 + L-Glutamate => ADP + Phosphate + L-Glutamine + H+  (cytosol)

4. L-Glutamine amidohydrolase, EC 3.5.1.2, 3.5.1.38, 6.3.5.5
   H2O + L-Glutamine => NH3 + L-Glutamate  (cytosol)

5. L-Aspartate:2-oxoglutarate aminotransferase, EC 2.6.1.1
   2-Oxoglutarate + L-Aspartate <=> L-Glutamate + Oxaloacetate  (cytosol)

6. 4-Aminobutanoate:2-oxoglutarate aminotransferase, EC 2.6.1.19
   2-Oxoglutarate + GABA <=> L-Glutamate + 4-Oxobutanoate  (cytosol)

7. L-aspartate:L-glutamine amido-ligase (AMP-forming), EC 6.3.5.4
   H2O + ATP + L-Aspartate + L-Glutamine => PPi + AMP + L-Glutamate + L-Asparagine  (cytosol)

8. L-Asparagine amidohydrolase, EC 3.5.1.1, 3.5.1.38
   H2O + L-Asparagine => NH3 + L-Aspartate  (cytosol)

9. L-Aspartate ammonia-lyase, EC 3.5.1.38, 4.3.1.1
   L-Aspartate => NH3 + Fumarate  (cytosol)

10. L-Aspartate racemase, EC 5.1.1.13
   L-Aspartate <=> D-Aspartate  (cytosol)

11. L-Citrulline:L-aspartate ligase (AMP-forming), EC 6.3.4.5
   ATP + L-Aspartate + Citrulline <=> PPi + AMP + L-Argininosuccinate  (cytosol)

12. N-(L-Argininosuccinate) arginie-lyase, EC 4.3.2.1
   L-Argininosuccinate => L-Arginine + Fumarate  (cytosol)

13. L-Glutamine:D-fructose-6-phosphate aminotransferase (hexose, EC 2.6.1.16
   L-Glutamine + D-fructose-6-phosphate => L-Glutamate + D-Glucosamine phosphate  (cytosol)

14. L-Glutamate:NAD+ oxidoreductase (deaminating), EC 1.4.1.2, 1.4.1.3, 1.4.1.4
   NADH + NH3 + 2-Oxoglutarate + H+ => H2O + NAD + L-Glutamate  (cytosol)

15. L-Glutamate:NADP+ oxidoreductase (deaminating), EC 1.4.1.3, 1.4.1.4
   NADPH + NH3 + 2-Oxoglutarate + H+ => H2O + NADP + L-Glutamate  (cytosol)

16. 2-Oxosuccinamate amidohydrolase, EC 3.5.1.3
   H2O + 2-Oxosuccinamate => NH3 + Oxaloacetate  (cytosol)